One subsystem of Lactobacillus equigenerosi strain NRIC 0697 (Tjmoutinho/Lactobacillus), a genome-scale metabolic model of Limosilactobacillus equigenerosi: 84 reactions and 46 genes.
The model file names no subsystems; reactions are grouped by the subsystem or pathway that their identifiers have in BiGG, VMH, KEGG or MetaCyc, so a group may be only a fragment of its pathway.

- Urea [extracellular] <=> Urea [cytosol]. Urea transport via facilitate diffusion, encoded by 417373_._4_._peg_._749.
- H2O [cytosol] + ATP [cytosol] + L-methionine R-oxide [extracellular] => ADP [cytosol] + Phosphate [cytosol] + H+ [cytosol] + L-methionine R-oxide [cytosol]. L-methionine R-oxide transport via ABC system, encoded by (417373_._4_._peg_._1199 or 417373_._4_._peg_._38 or 417373_._4_._peg_._47 or 417373_._4_._peg_._841) and 417373_._4_._peg_._35.
- H2O [cytosol] + ATP [cytosol] + Pb [cytosol] => ADP [cytosol] + Phosphate [cytosol] + H+ [cytosol] + Pb [extracellular]. Lead (Pb+2) ABC transporter, encoded by 417373_._4_._peg_._1 or 417373_._4_._peg_._704 or 417373_._4_._peg_._727.
- Glycine [extracellular] + H+ [extracellular] <=> Glycine [cytosol] + H+ [cytosol]. glycine transport in/out via proton symport (EC 2.A.3.1.-), encoded by 417373_._4_._peg_._22 or 417373_._4_._peg_._991.
- Phosphoenolpyruvate [cytosol] + Salicin [extracellular] <=> Pyruvate [cytosol] + Salicin-6P [cytosol]. salicin transport via PEP:Pyr PTS, encoded by 417373_._4_._peg_._1009 and 417373_._4_._peg_._1009 and 417373_._4_._peg_._1009 and 417373_._4_._peg_._141.
- Phosphoenolpyruvate [cytosol] + GLUM [extracellular] <=> Pyruvate [cytosol] + D-Glucosamine phosphate [cytosol]. D-glucosamine transport via PEP:Pyr PTS, encoded by 417373_._4_._peg_._141.
- Phosphoenolpyruvate [cytosol] + D-Fructose [extracellular] <=> Pyruvate [cytosol] + D-fructose-1-phosphate [cytosol]. D-fructose transport via PEP:Pyr PTS, encoded by 417373_._4_._peg_._141.
- Phosphoenolpyruvate [cytosol] + D-Mannitol [extracellular] <=> Pyruvate [cytosol] + D-mannitol-1-phosphate [cytosol]. mannitol transport via PEP:Pyr PTS, encoded by 417373_._4_._peg_._141.
- Phosphoenolpyruvate [cytosol] + Maltose [extracellular] <=> Pyruvate [cytosol] + maltose-6-phosphate [cytosol]. maltose transport via PEP:Pyr PTS, encoded by 417373_._4_._peg_._141.
- Phosphoenolpyruvate [cytosol] + Sucrose [extracellular] <=> Pyruvate [cytosol] + 6-Phosphosucrose [cytosol]. sucrose transport via PEP:Pyr PTS, encoded by 417373_._4_._peg_._1149 and 417373_._4_._peg_._1149 and 417373_._4_._peg_._141.
- Phosphoenolpyruvate [cytosol] + Dulcose [extracellular] <=> Pyruvate [cytosol] + Galactitol 1-phosphate [cytosol]. Galactitol transport via PEP:Pyr PTS, encoded by 417373_._4_._peg_._1333 and 417373_._4_._peg_._141.
- Phosphoenolpyruvate [cytosol] + N-Acetyl-D-glucosamine [extracellular] <=> Pyruvate [cytosol] + N-Acetyl-D-glucosamine 6-phosphate [cytosol]. N-Acetyl-D-glucosamine transport via PEP:Pyr PTS, encoded by 417373_._4_._peg_._141.
- Phosphoenolpyruvate [cytosol] + Ursin [extracellular] <=> Pyruvate [cytosol] + Arbutin-6P [cytosol]. arbutin transport via PEP:Pyr PTS, encoded by 417373_._4_._peg_._1009 and 417373_._4_._peg_._1009 and 417373_._4_._peg_._1009 and 417373_._4_._peg_._141.
- Phosphoenolpyruvate [cytosol] + Sorbitol [extracellular] <=> Pyruvate [cytosol] + Sorbitol 6-phosphate [cytosol]. D-sorbitol transport via PEP:Pyr PTS, encoded by 417373_._4_._peg_._141.
- Phosphoenolpyruvate [cytosol] + D-Mannose [extracellular] <=> Pyruvate [cytosol] + D-mannose-6-phosphate [cytosol]. D-mannose transport via PEP:Pyr PTS, encoded by 417373_._4_._peg_._229 or (417373_._4_._peg_._141 and 417373_._4_._peg_._227 and 417373_._4_._peg_._227 and 417373_._4_._peg_._228).
- D-Glucose [extracellular] + Phosphoenolpyruvate [cytosol] <=> Pyruvate [cytosol] + D-glucose-6-phosphate [cytosol]. D-glucose transport via PEP:Pyr PTS, encoded by 417373_._4_._peg_._141.
- Phosphoenolpyruvate [cytosol] + TRHL [extracellular] <=> Pyruvate [cytosol] + Trehalose 6-phosphate [cytosol]. trehalose transport via PEP:Pyr PTS, encoded by 417373_._4_._peg_._1012 and 417373_._4_._peg_._1012 and 417373_._4_._peg_._141.
- H2O [cytosol] + ATP [cytosol] + Cd2+ [cytosol] => ADP [cytosol] + Phosphate [cytosol] + H+ [cytosol] + Cd2+ [extracellular]. Cadmium-translocating P-type ATPase (EC 3.6.3.3, 3.6.3.46, 3.A.3.-.-), encoded by 417373_._4_._peg_._1 or 417373_._4_._peg_._704 or 417373_._4_._peg_._727.
- H2O [cytosol] => H2O [extracellular]. H2Ot5, no gene assigned.
- L-Glutamate [extracellular] + Na+ [extracellular] <=> L-Glutamate [cytosol] + Na+ [cytosol]. Na+/glutamate symport, encoded by 417373_._4_._peg_._115 or 417373_._4_._peg_._154.
- H+ [extracellular] + Glycerol-3-phosphate [extracellular] <=> H+ [cytosol] + Glycerol-3-phosphate [cytosol]. glycerol-3-phosphate transport in via proton symport, encoded by 417373_._4_._peg_._153.
- H+ [extracellular] + L-Arabinose [extracellular] <=> H+ [cytosol] + L-Arabinose [cytosol]. L-arabinose transport via proton symport, encoded by 417373_._4_._peg_._466.
- H+ [extracellular] + GLCN [extracellular] <=> H+ [cytosol] + GLCN [cytosol]. D-gluconate transport via proton symport, reversible, encoded by 417373_._4_._peg_._542.
- NH3 [extracellular] <=> NH3 [cytosol]. Ammonia transport via diffusion, encoded by 417373_._4_._peg_._750.
- L-Arginine [extracellular] + Ornithine [cytosol] <=> L-Arginine [cytosol] + Ornithine [extracellular]. arginine/ornithine antiporter, encoded by 417373_._4_._peg_._425.
- H2O [cytosol] + ATP [cytosol] + Phosphate [extracellular] <=> ADP [cytosol] + 2 Phosphate [cytosol] + H+ [cytosol]. phosphate-transporting ATPase (EC 3.6.3.27, 3.A.1.7.-, 7.3.2.1), encoded by 417373_._4_._peg_._1183 and 417373_._4_._peg_._1184 and 417373_._4_._peg_._1186 and 417373_._4_._peg_._1187.
- H2O [cytosol] + ATP [cytosol] + L-Methionine [extracellular] => ADP [cytosol] + Phosphate [cytosol] + L-Methionine [cytosol] + H+ [cytosol]. nonpolar-amino-acid-transporting ATPase (EC 3.6.3.22), encoded by (417373_._4_._peg_._1199 or 417373_._4_._peg_._38 or 417373_._4_._peg_._47 or 417373_._4_._peg_._841) and 417373_._4_._peg_._35.
- H2O [cytosol] + ATP [cytosol] + Zn2+ [extracellular] => ADP [cytosol] + Phosphate [cytosol] + Zn2+ [cytosol] + H+ [cytosol]. zinc transport via ABC system (EC 3.A.1.15.-, 7.2.2.s), encoded by 417373_._4_._peg_._1041.
- H+ [extracellular] + D-Serine [extracellular] <=> H+ [cytosol] + D-Serine [cytosol]. D-serine transport via proton symport (EC 2.A.3.1.-), encoded by 417373_._4_._peg_._22 or 417373_._4_._peg_._991.
- L-Serine [extracellular] + H+ [extracellular] <=> L-Serine [cytosol] + H+ [cytosol]. SERt2 (EC 2.A.42.-.-), encoded by 417373_._4_._peg_._22 or 417373_._4_._peg_._991.
- H+ [extracellular] + Xylose [extracellular] <=> H+ [cytosol] + Xylose [cytosol]. D-xylose transport in via proton symport, encoded by 417373_._4_._peg_._466 or 417373_._4_._peg_._414.
- H2O [cytosol] + ATP [cytosol] + D-Methionine [extracellular] => ADP [cytosol] + Phosphate [cytosol] + H+ [cytosol] + D-Methionine [cytosol]. D-methionine transport via ABC system (EC 7.4.2.j), encoded by (417373_._4_._peg_._1199 or 417373_._4_._peg_._38 or 417373_._4_._peg_._47 or 417373_._4_._peg_._841) and 417373_._4_._peg_._35.
- H2O [cytosol] + ATP [cytosol] + Butyro-betaine [extracellular] => ADP [cytosol] + Phosphate [cytosol] + H+ [cytosol] + Butyro-betaine [cytosol]. Butyro-betaine ABC transport, encoded by 417373_._4_._peg_._1292 and 417373_._4_._peg_._1292.
- H+ [extracellular] + XAN [extracellular] <=> H+ [cytosol] + XAN [cytosol]. Xanthine ion-coupled transport (EC 2.A.40.-.-), encoded by 417373_._4_._peg_._1463 or 417373_._4_._peg_._667.
- H+ [extracellular] + D-Alanine [extracellular] <=> H+ [cytosol] + D-Alanine [cytosol]. D-alanine transport via proton symport (EC 2.A.3.1.-), encoded by (417373_._4_._peg_._22 or 417373_._4_._peg_._991) or (417373_._4_._peg_._22 or 417373_._4_._peg_._991).
- H+ [extracellular] + Galactose [extracellular] <=> H+ [cytosol] + Galactose [cytosol]. D-galactose transport in via proton symport, encoded by 417373_._4_._peg_._466 or 417373_._4_._peg_._654.
- L-Malate [extracellular] + Na+ [extracellular] <=> L-Malate [cytosol] + Na+ [cytosol]. Na+/malate symporter, encoded by 417373_._4_._peg_._1139.
- H+ [extracellular] + L-Malate [extracellular] <=> H+ [cytosol] + L-Malate [cytosol]. Maltose permease MAL31 (EC 2.A.56.-.-), encoded by 417373_._4_._peg_._1139.
- L-Lysine [extracellular] + H+ [extracellular] <=> L-Lysine [cytosol] + H+ [cytosol]. L-lysine reversible transport via proton symport, encoded by 417373_._4_._peg_._440.
- H2O [cytosol] + ATP [cytosol] + BET [extracellular] => ADP [cytosol] + Phosphate [cytosol] + H+ [cytosol] + BET [cytosol]. Glycine betaine transport via ABC system (EC 3.A.1.12.-), encoded by 417373_._4_._peg_._1292 and 417373_._4_._peg_._1292.
- H2O [cytosol] + ATP [cytosol] + fe3 [extracellular] => ADP [cytosol] + Phosphate [cytosol] + H+ [cytosol] + fe3 [cytosol]. ATP phosphohydrolase (ferric-ion-transporting) (EC 3.6.3.30, 7.2.2.e), no gene assigned.
- H+ [cytosol] + Na+ [extracellular] <=> H+ [extracellular] + Na+ [cytosol]. Proton sodium antiport, encoded by 417373_._4_._peg_._1024 or 417373_._4_._peg_._326.
- Mn2+ [extracellular] + H+ [extracellular] => Mn2+ [cytosol] + H+ [cytosol]. manganese transport in via proton symport (EC 2.A.55.-.-), encoded by 417373_._4_._peg_._90.
- Co2+ [cytosol] <=> Co2+ [extracellular]. cobalt transport in/out via permease (no H+), encoded by 417373_._4_._peg_._163.
- H2O [cytosol] + ATP [cytosol] + ARSENOBETAINE [extracellular] => ADP [cytosol] + Phosphate [cytosol] + H+ [cytosol] + ARSENOBETAINE [cytosol]. arsenobetaine transport in via ABC system, encoded by 417373_._4_._peg_._1292 and 417373_._4_._peg_._1292.
- H2O [cytosol] + ATP [cytosol] + L-Methionine S-oxide [extracellular] => ADP [cytosol] + Phosphate [cytosol] + H+ [cytosol] + L-Methionine S-oxide [cytosol]. L-methionine S-oxide transport via ABC system, encoded by (417373_._4_._peg_._1199 or 417373_._4_._peg_._38 or 417373_._4_._peg_._47 or 417373_._4_._peg_._841) and 417373_._4_._peg_._35.
- Cl- [cytosol] <=> Cl- [extracellular]. chlorideion transport out via diffusion, encoded by 417373_._4_._peg_._240.
- 2-Oxoglutarate [extracellular] + H+ [extracellular] <=> 2-Oxoglutarate [cytosol] + H+ [cytosol]. Transport of a-ketoglutarate, extracellular (EC 2.A.1.6.-), encoded by 417373_._4_._peg_._1139.
- H2O [cytosol] + ATP [cytosol] + Hg2+ [cytosol] => ADP [cytosol] + Phosphate [cytosol] + H+ [cytosol] + Hg2+ [extracellular]. Mercury (Hg+2) ABC transporter, encoded by 417373_._4_._peg_._1 or 417373_._4_._peg_._704 or 417373_._4_._peg_._727.
- H+ [extracellular] + HYXN [extracellular] <=> H+ [cytosol] + HYXN [cytosol]. Hypoxanthine ion-coupled transport, encoded by 417373_._4_._peg_._101.
- H2O [cytosol] + ATP [cytosol] + crotonobetaine [extracellular] => ADP [cytosol] + Phosphate [cytosol] + H+ [cytosol] + crotonobetaine [cytosol]. Crotono-betaine ABC transport, encoded by 417373_._4_._peg_._1292 and 417373_._4_._peg_._1292.
- O2 [extracellular] <=> O2 [cytosol]. O2 transport via diffusion, no gene assigned.
- H+ [extracellular] + Uracil [extracellular] <=> H+ [cytosol] + Uracil [cytosol]. Uracil permease (EC 2.A.40.-.-), encoded by 417373_._4_._peg_._921.
- K+ [extracellular] <=> K+ [cytosol]. Potassium uptake (EC 1.A.1.-.-), encoded by 417373_._4_._peg_._983.
- CO2 [extracellular] <=> CO2 [cytosol]. CO2 transporter via diffusion, no gene assigned.
- H2O [cytosol] + ATP [cytosol] + L-Leucine [extracellular] => ADP [cytosol] + Phosphate [cytosol] + H+ [cytosol] + L-Leucine [cytosol]. nonpolar-amino-acid-transporting ATPase (EC 3.6.3.22), no gene assigned.
- H2O [cytosol] + ATP [cytosol] + Spermidine [extracellular] => ADP [cytosol] + Phosphate [cytosol] + H+ [cytosol] + Spermidine [cytosol]. spermidine transport via ABC system (EC 3.6.3.31), no gene assigned.
- H+ [extracellular] + Riboflavin [extracellular] => H+ [cytosol] + Riboflavin [cytosol]. riboflavin transport in via proton symport, no gene assigned.
- H+ [extracellular] + Folate [extracellular] => H+ [cytosol] + Folate [cytosol]. folate transport via proton simport, no gene assigned.
- CoA [extracellular] => CoA [cytosol]. CoA transporter, no gene assigned.
- H+ [extracellular] + Guanosine [extracellular] => H+ [cytosol] + Guanosine [cytosol]. Guanosine ion-coupled transport, no gene assigned.
- H2O [cytosol] + ATP [cytosol] + L-Arginine [extracellular] => ADP [cytosol] + Phosphate [cytosol] + L-Arginine [cytosol] + H+ [cytosol]. ATP phosphohydrolase (polar-amino-acid-importing) (EC 3.6.3.21, 3.A.1.3.-), no gene assigned.
- NAD [cytosol] + 2.8 H+ [extracellular] + 2-Demethylmenaquinol 8 [cytosol] => NADH [cytosol] + 3.8 H+ [cytosol] + 2-Demethylmenaquinone 8 [cytosol]. NADH dehydrogenase (demethylmenaquinone-8 & 2.8 protons) (EC 1.6.5.3), no gene assigned.
- H2O [cytosol] + ATP [cytosol] + L-Proline [extracellular] => ADP [cytosol] + Phosphate [cytosol] + H+ [cytosol] + L-Proline [cytosol]. nonpolar-amino-acid-transporting ATPase (EC 3.6.3.22), no gene assigned.
- H2O [cytosol] + ATP [cytosol] + L-Histidine [extracellular] => ADP [cytosol] + Phosphate [cytosol] + H+ [cytosol] + L-Histidine [cytosol]. ATP phosphohydrolase (polar-amino-acid-importing) (EC 3.6.3.21), no gene assigned.
- Ca2+ [extracellular] + H+ [cytosol] => Ca2+ [cytosol] + H+ [extracellular]. calcium transport in/out via proton antiporter (EC 2.A.19.-.-), no gene assigned.
- L-Phenylalanine [extracellular] + H+ [extracellular] => L-Phenylalanine [cytosol] + H+ [cytosol]. PHEt6 (EC 2.A.3.1.-), no gene assigned.
- S-Ribosylhomocysteine [extracellular] => S-Ribosylhomocysteine [cytosol]. S-Adenosyl-L-homocysteine transporter, no gene assigned.
- H2O [cytosol] + ATP [cytosol] + L-Valine [extracellular] => ADP [cytosol] + Phosphate [cytosol] + H+ [cytosol] + L-Valine [cytosol]. nonpolar-amino-acid-transporting ATPase (EC 3.6.3.22), no gene assigned.
- L-Tryptophan [extracellular] + H+ [extracellular] => L-Tryptophan [cytosol] + H+ [cytosol]. L-tryptophan transport in via proton symport (EC 2.A.3.1.-), no gene assigned.
- H+ [extracellular] + L-Tyrosine [extracellular] => H+ [cytosol] + L-Tyrosine [cytosol]. TYRt6 (EC 2.A.3.1.-), no gene assigned.
- Menaquinone 7 [extracellular] => Menaquinone 7 [cytosol]. Menaquinone transport, no gene assigned.
- NADP [extracellular] => NADP [cytosol]. NADP transporter, no gene assigned.
- H2O [cytosol] + ATP [cytosol] + Heme [extracellular] => ADP [cytosol] + Phosphate [cytosol] + Heme [cytosol] + H+ [cytosol]. Heme transport via ABC system, no gene assigned.
- Sulfate [extracellular] + H+ [extracellular] => Sulfate [cytosol] + H+ [cytosol]. sulfate transport in via proton symport (EC 2.A.53.-.-), no gene assigned.
- H2O [cytosol] + ATP [cytosol] + Thiamin [extracellular] => ADP [cytosol] + Phosphate [cytosol] + H+ [cytosol] + Thiamin [cytosol]. thiamine transport via ABC system (EC 7.6.2.p), no gene assigned.
- H2O [cytosol] + ATP [cytosol] + Putrescine [extracellular] => ADP [cytosol] + Phosphate [cytosol] + H+ [cytosol] + Putrescine [cytosol]. putrescine transport via ABC system (EC 3.6.3.31), no gene assigned.
- H+ [extracellular] + ocdca [extracellular] => H+ [cytosol] + ocdca [cytosol]. Octadecanoate transport via proton symport, no gene assigned.
- H2O [cytosol] + ATP [cytosol] + L-Isoleucine [extracellular] => ADP [cytosol] + Phosphate [cytosol] + H+ [cytosol] + L-Isoleucine [cytosol]. nonpolar-amino-acid-transporting ATPase (EC 3.6.3.22), no gene assigned.
- H2O [cytosol] + ATP [cytosol] + Ala-Leu [extracellular] => ADP [cytosol] + Phosphate [cytosol] + H+ [cytosol] + Ala-Leu [cytosol]. oligopeptide-transporting ATPase (EC 3.6.3.23, 3.A.1.5.-), no gene assigned.
- H2O [cytosol] + ATP [cytosol] + Cu2+ [extracellular] => ADP [cytosol] + Phosphate [cytosol] + Cu2+ [cytosol] + H+ [cytosol]. Copper transport via ABC system, encoded by 417373_._4_._peg_._1 or 417373_._4_._peg_._704 or 417373_._4_._peg_._727.
- H2O [cytosol] + ATP [cytosol] + Cu2+ [cytosol] => ADP [cytosol] + Phosphate [cytosol] + Cu2+ [extracellular] + H+ [cytosol]. Copper-transporting ATPase (EC 3.6.3.-, 3.6.3.4, 3.A.3.-.-), encoded by 417373_._4_._peg_._1 or 417373_._4_._peg_._704 or 417373_._4_._peg_._727.
- H2O [cytosol] + ATP [cytosol] + Mg [extracellular] => ADP [cytosol] + Phosphate [cytosol] + H+ [cytosol] + Mg [cytosol]. Mg2+-importing ATPase (EC 3.6.3.2, 7.2.2.m), no gene assigned.
- Mg [cytosol] <=> Mg [extracellular]. magnesium transport in/out via permease (no H+) (EC 1.A.35.-.-), encoded by 417373_._4_._peg_._163.

Subsystem: Transport